One subsystem of phaeogem Thalassiosira pseudonana, a genome-scale metabolic model of Thalassiosira pseudonana: 3 reactions and 19 genes.

1. L-Phenylalanine carboxy-lyase
   L-phenylalanine + H+ → 2-phenylethylamine + CO2  (cytosol)
   Genes: (THAPSDRAFT_264347) or (THAPSDRAFT_31358) or (THAPSDRAFT_14772)

2. phenylethylamine oxidase
   2-phenylethylamine + dioxygen + H2O → phenylacetaldehyde + ammonium + hydrogen peroxide  (cytosol)
   Genes: (THAPSDRAFT_1588) or (THAPS_38111) or (THAPSDRAFT_8968) or (THAPSDRAFT_262585) or (THAPSDRAFT_2065) or (THAPSDRAFT_24832) or (THAPS_38039 and THAPSDRAFT_19897 and THAPSDRAFT_38768 and THAPSDRAFT_3375)

3. Phenylethylalcohol:NAD+ oxidoreductase
   2-phenylethanol + NAD+ ⇌ H+ + phenylacetaldehyde + NADH  (cytosol)
   Genes: (THAPSDRAFT_268548 and THAPSDRAFT_26523) or (THAPSDRAFT_24928) or (THAPSDRAFT_30981) or (THAPSDRAFT_26523) or (THAPSDRAFT_268548) or (THAPSDRAFT_263350) or (THAPSDRAFT_261172)

Subsystem: phenylethanol biosynthesis